SRR9219846.asm1 (Gibbons-Lab/2021_microbiome_course_data): Amino Acid Metabolism
Organism: an organism or community that the file does not name
44 reactions and 20 genes.
The model file names no subsystems; reactions are grouped by the subsystem or pathway that their identifiers have in BiGG, VMH, KEGG or MetaCyc, so a group may be only a fragment of its pathway.

1. 2 methylbutanal dehydrogenase acid forming (2MBALDH)
   2 methylbutyraldehyde + H2O + NAD+ <=> 2 methyl butanoic acid + 2 H+ + NADH  (cytosol)

2. Acetolactate synthase (ACLS_b), EC 2.2.1.6
   (S)-2-Acetolactate + Thiamine diphosphate <=> Hydroxy ethyl Thiamin diphosphate + Pyruvate  (cytosol)
   Genes: k141_99_4

3. O3-Acetyl-L-serine acetate-lyase (adding hydrogen sulfide) (ACSERHS)
   O-Acetyl-L-serine + Reduced thioredoxin + Thiosulfate => Acetate + L-Cysteine + Sulfite + Oxidized thioredoxin + H+  (cytosol)
   Genes: k141_288_12

4. Aspartate transaminase (ASPTA4)
   2-Oxoglutarate + L-Cysteine => L-Glutamate + Mercaptopyruvate  (cytosol)
   Genes: k141_277_43

5. Aminopeptidase (AMPEP5)
   Ala L glu L + H2O <=> L-Alanine + L-Glutamate  (cytosol)
   Genes: k141_155_10

6. L-alanine dehydrogenase (ALAD_L), EC 1.4.1.1
   L-Alanine + H2O + NAD+ => H+ + NADH + Ammonium + Pyruvate  (cytosol)
   Genes: k141_165_9
   Rhea 18405, 18406; KEGG R00396; MetaNetX MNXR95687

7. Aminopeptidase (AMPEP12)
   Ala-Gln + H2O <=> L-Alanine + L-Glutamine  (cytosol)
   Genes: k141_155_10

8. Aminopeptidase (AMPEP13)
   Ala L asp L + H2O <=> L-Alanine + L-Aspartate  (cytosol)
   Genes: k141_155_10

9. Aminopeptidase (AMPEP14)
   H2O + H+ + Met L ala L C8H16N2O3S <=> L-Alanine + L-Methionine  (cytosol)
   Genes: k141_155_10

10. Aminopeptidase (AMPEP2)
   Ala-L-Thr-L + H2O <=> L-Alanine + L-Threonine  (cytosol)
   Genes: k141_155_10

11. Aminopeptidase (AMPEP4)
   L-alanylglycine + H2O <=> L-Alanine + Glycine  (cytosol)
   Genes: k141_155_10

12. Aminopeptidase (AMPEP6)
   Ala-Leu + H2O <=> L-Alanine + L-Leucine  (cytosol)
   Genes: k141_155_10

13. Aminopeptidase (AMPEP7)
   Ala-His + H2O <=> L-Alanine + L-Histidine  (cytosol)
   Genes: k141_155_10

14. Gly-Leu aminopeptidase (GLYLEUAP)
   Gly-Leu + H2O <=> Glycine + L-Leucine + H+  (cytosol)
   Genes: k141_155_10

15. Aminopeptidase (AMPEP1)
   Gly asn L + H2O <=> L-Asparagine + Glycine  (cytosol)
   Genes: k141_155_10

16. Aminopeptidase (AMPEP10)
   Gly asp L + H2O <=> L-Aspartate + Glycine  (cytosol)
   Genes: k141_155_10

17. Aminopeptidase (AMPEP3)
   Gly-Gln + H2O <=> L-Glutamine + Glycine  (cytosol)
   Genes: k141_155_10

18. Carbamoyl-phosphate synthase (glutamine-hydrolysing) (CBPS_1)
   2 ATP + L-Glutamine + H2O + Bicarbonate => 2 ADP + Carbamoyl phosphate + L-Glutamate + 2 H+ + Phosphate  (cytosol)
   Genes: k141_295_78 and k141_295_79

19. Ornithine carbamoyltransferase (OCBT_2)
   Carbamoyl phosphate + Ornithine <=> L-Citrulline + H+ + Phosphate  (cytosol)
   Genes: k141_203_15

20. Aminopeptidase (AMPEP8)
   Gly glu L + H2O <=> L-Glutamate + Glycine  (cytosol)
   Genes: k141_155_10

21. Aminopeptidase (AMPEP9)
   Gly-Met + H2O <=> Glycine + L-Methionine  (cytosol)
   Genes: k141_155_10

22. Gly-Cys aminopeptidase (GLYCYSAP)
   Gly-Cys + H2O <=> L-Cysteine + Glycine + H+  (cytosol)
   Genes: k141_155_10

23. Gly-Phe aminopeptidase (GLYPHEAP)
   Gly-Phe + H2O <=> Glycine + L-Phenylalanine + H+  (cytosol)
   Genes: k141_155_10

24. Gly-Try aminopeptidase (GLYTYRAP)
   Gly-Tyr + H2O <=> Glycine + L-Tyrosine + H+  (cytosol)
   Genes: k141_155_10

25. Threonine phosphotransferase (STPT2)
   O-Phospho-L-serine + L-Threonine => L-Serine + L-Threonine O-3-phosphate  (cytosol)
   Genes: k141_85_56
   MetaNetX MNXR104600

26. Aminopeptidase (AMPEP11)
   Gly pro L C7H12N2O3 + H2O => Glycine + H+ + L-Proline  (cytosol)
   Genes: k141_155_10

27. Proline oxidase (L-proline, NADP) (PRO1y), EC 1.5.1.2
   NADP+ + L-Proline => 1-Pyrroline-5-carboxylate + 2 H+ + NADPH  (cytosol)
   Genes: k141_251_120
   Rhea 14109, 14110; KEGG R01251; MetaNetX MNXR102302

28. Aminopeptidase (AMPEP15)
   H2O + Proline-histidine-glutamine tripeptide => L-Glutamate + L-Histidine + L-Proline  (cytosol)
   Genes: k141_155_10

29. Aminopeptidase (AMPEP16)
   H2O + Lysine-glutamine-glycine tripeptide => L-Glutamate + Glycine + L-Lysine  (cytosol)
   Genes: k141_155_10

30. Aminopeptidase (AMPEP17)
   Glycine-glycine-glutamine tripeptide + H2O => L-Glutamine + 2 Glycine  (cytosol)
   Genes: k141_155_10

31. Aminopeptidase (AMPEP18)
   H2O + Serine-glutamine-glycine tripeptide => L-Glutamate + Glycine + L-Serine  (cytosol)
   Genes: k141_155_10

32. Aspartate-semialdehyde dehydrogenase (ASAD_1)
   4-Phospho-L-aspartate + NADPH + H+ <=> L-Aspartate 4-semialdehyde + NADP+ + Phosphate  (cytosol)
   Genes: k141_277_12

33. Cystathionine gamma-lyase (CYSGL)
   O-Acetyl-L-serine + L-Homocysteine => Acetate + L-Cystathionine + H+  (cytosol)
   Genes: k141_230_43

34. 3-dehydroquinate synthase (DHQS_2)
   2-Dehydro-3-deoxy-D-arabino-heptonate 7-phosphate => 3-Dehydroquinate + Phosphate  (cytosol)
   Genes: k141_85_46

35. Homocitrate synthase (HCITS)
   Acetyl-CoA + 2-Oxoglutarate + H2O + 2 H+ => CoA + 2 Hydroxybutane 1 2 4 tricarboxylate C7H7O7  (cytosol)
   Genes: k141_295_36
   MetaNetX MNXR100572

36. L-Histidinol NAD oxidoreductase (LHISO)
   L-Histidinol + NAD+ => H+ + L-Histidinal + NADH  (cytosol)
   Genes: k141_215_71

37. L-Histidinal NAD oxidoreductase (LHIST)
   H2O + L-Histidinal + NAD+ => 2 H+ + L-Histidine + NADH  (cytosol)
   Genes: k141_215_71

38. 5-methyltetrahydropteroyltriglutamate methyltransferase (MHPGLUT2)
   S-Adenosyl-L-homocysteine + H+ + 5 Methyltetrahydropteroyltri L glutamate C25H36N8O12 <=> S-Adenosyl-L-methionine + Tetrahydropteroyltri L glutamate C24H34N8O12  (cytosol)
   Genes: k141_99_61

39. Phosphoribosyl-ATP pyrophosphatase (PRATPP_1)
   H2O + 1-(5-Phosphoribosyl)-ATP => Diphosphate + 1-(5-Phosphoribosyl)-AMP + H+  (cytosol)
   Genes: k141_215_65

40. 3-phosphoshikimate 1-carboxyvinyltransferase (PSCVT_1)
   Phosphoenolpyruvate + Shikimate 5-phosphate <=> 5-O-(1-Carboxyvinyl)-3-phosphoshikimate + Phosphate  (cytosol)
   Genes: k141_40_1

41. 2 oxobutanoyl coa phosphotransacetylation (PTAILE)
   2-Methylbutanoyl-CoA + Phosphate => 2 methylbutanoyl p + CoA  (cytosol)
   Genes: k141_277_36

42. 2 methylbutanoyl p acyl kinase (ACKILE)
   2 methylbutanoyl p + ADP => 2 methyl butanoic acid + ATP  (cytosol)
   Genes: k141_277_37

43. PUTA3, EC 1.2.1.88, 1.5.1.12
   L-Glutamate 5-semialdehyde + H2O + NAD+ => L-Glutamate + 2 H+ + NADH  (cytosol)
   Genes: k141_251_120
   Rhea 30235, 30236; KEGG R00245; MetaNetX MNXR103352

44. Phosphoserine:homoserine phosphotransferase (STPT1)
   L-Homoserine + O-Phospho-L-serine => O-Phospho-L-homoserine + L-Serine  (cytosol)
   Genes: k141_85_56
   MetaNetX MNXR104599

Genes: k141_277_37, k141_99_4, k141_288_12, k141_165_9, k141_155_10, k141_277_12, k141_277_43, k141_295_78, k141_295_79, k141_230_43, k141_85_46, k141_295_36, k141_215_71, k141_99_61, k141_203_15, k141_215_65, k141_251_120, k141_40_1, k141_277_36, k141_85_56